filtered-Reactions.tbl (DriesClose/Validation-PaRMMoSaHN): glucosinolate biosynthesis from tryptophan
Organism: an organism or community that the file does not name
7 reactions and 3 genes.

- H2O + L-Cysteine => H+ + Pyruvate + NH3 + H2S in the cytosol. L-Cysteine hydrogen-sulfide-lyase (deaminating; pyruvate-forming) (EC 4.4.1.1, 4.2.1.15), encoded by KDHFCO_00490 or KDHFCO_09215 or KDHFCO_11355.
- H2O + L-Cystine <=> Pyruvate + NH3 + Thiocysteine in the cytosol. L-Cystine L-Cysteine-lyase (deaminating) (EC 4.4.1.1, 4.2.1.15), encoded by KDHFCO_00490 or KDHFCO_09215 or KDHFCO_11355.
- H2O + Cystathionine => Pyruvate + NH3 + Homocysteine in the cytosol. Cystathionine L-homocysteine-lyase (deaminating) (EC 4.4.1.13, 4.4.1.6, 4.4.1.8), encoded by KDHFCO_00490 or KDHFCO_09215.
- H2O + Selenocystathionine => Pyruvate + NH3 + Selenohomocysteine in the cytosol. Selenocystathionine L-homocysteine-lyase (deaminating) (EC 4.4.1.13, 4.4.1.6, 4.4.1.8), encoded by KDHFCO_00490 or KDHFCO_09215.
- H2O + H+ + S-Alkyl-L-cysteine => Pyruvate + NH3 + Alkyl thiol in the cytosol. S-Alkyl-L-cysteine alkylthiol-lyase (deaminating) (EC 4.4.1.13, 4.4.1.6, 4.4.1.8), encoded by KDHFCO_00490 or KDHFCO_09215.
- H2O + H+ + S-Aryl-L-cysteine => Pyruvate + NH3 + RSH in the cytosol. RS-CH2-CH(NH3+)COO- thiol-lyase (deaminating) (EC 4.4.1.13, 4.4.1.6, 4.4.1.8), encoded by KDHFCO_00490 or KDHFCO_09215.
- H2O + (2R)-2-azaniumyl-4-{[(2R)-2-azaniumyl-2-carboxylatoethyl]sulfanyl}butanoate => Pyruvate + NH3 + Homocysteine in the cytosol. L-cystathionine L-homocysteine-lyase (deaminating; pyruvate-forming) (EC 4.4.1.13, 4.4.1.6, 4.4.1.8), encoded by KDHFCO_00490 or KDHFCO_09215.

Genes: KDHFCO_00490, KDHFCO_09215, KDHFCO_11355